filtered-Reactions.tbl (DriesClose/Validation-PaRMMoSaHN): phosphopantothenate biosynthesis II
Organism: an organism or community that the file does not name
3 reactions and 1 gene.

1. ATP:pantothenate 4'-phosphotransferase (rxn02128_c0), EC 2.7.1.33
   ATP + Pantetheine → H+ + ADP + Phosphopantetheine  (cytosol)
   Genes: MAHDIM_07860

2. ATP:pantothenate 4'-phosphotransferase (rxn03047_c0), EC 2.7.1.33
   ATP + N-Pantothenoylcysteine → H+ + ADP + (R)-4'-Phosphopantothenoyl-L-cysteine  (cytosol)
   Genes: MAHDIM_07860

3. ATP:pantothenate 4'-phosphotransferase (rxn12510_c0), EC 2.7.1.33
   ATP + PAN → H+ + ADP + 4-phosphopantothenate  (cytosol)
   Genes: MAHDIM_07860